A KEGG organism pathway
Organism: Geobacillus sp. JS12 (Prokaryotes > Bacteria > Bacilli > Geobacillus)
Derived from the reference map by orthology, which does not show that the pathway is active here.

[Genes]
- A0V43_08725: beta-galactosidase [K01190; EC 3.2.1.23]

This pathway is Other glycan degradation - Geobacillus sp. JS12.
KEGG pathway gej00511
Class: Metabolism > Glycan biosynthesis and metabolism
